KBase model GCF_000953135.1: D-Alanine metabolism
Organism: Legionella fallonii LLAP-10
3 reactions and 2 genes.
The model file names no subsystems; reactions are grouped by the subsystem or pathway that their identifiers have in BiGG, VMH, KEGG or MetaCyc, so a group may be only a fragment of its pathway.

1. alanine racemase, EC 5.1.1.1
   L-Alanine <=> D-Alanine  (cytosol)
   Genes: LFA_RS09455

2. D-Alanine:2-oxoglutarate aminotransferase, EC 2.6.1.21
   2-Oxoglutarate + D-Alanine <=> Pyruvate + D-Glutamate  (cytosol)
   Genes: LFA_RS06835

3. D-AlanineD-Alanine ligase (ADP-forming), EC 6.3.2.4
   ATP + 2 D-Alanine => ADP + Phosphate + H+ + Ala-Ala  (cytosol)